BiGGr 42897_100: Nitrogen metabolism
Organism: Shigella flexneri 2a (genome 42897.100)
14 reactions and 9 genes.
The model file names no subsystems; reactions are grouped by the subsystem or pathway that their identifiers have in BiGG, VMH, KEGG or MetaCyc, so a group may be only a fragment of its pathway.

reaction | equation | compartment | EC | gene rule | PMID
HCO3 equilibration reaction | CO2 + H2O <=> hydron + hydrogencarbonate | cytosol | - | FHLAOEJC_04210 | -
Cyanate aminohydrolase | cyanate + 3 hydron + hydrogencarbonate => 2 CO2 + ammonium | cytosol | 4.2.1.104 | GAP | -
Ureidoglycolate hydrolase | H2O + 2 hydron + (-)-ureidoglycolate => CO2 + glyoxylate + 2 ammonium | cytosol | 3.5.1.116, 3.5.3.19 | FHLAOEJC_03871 | -
Carbamate kinase | ATP(4-) + CO2 + ammonium <=> ADP(3-) + carbamoyl phosphate(2-) + 2 hydron | cytosol | 2.7.2.2 | FHLAOEJC_03862 | -
NADH:flavorubredoxin oxidoreductase | hydron + NADH(2-) + 2 nitric oxide => H2O + dinitrogen oxide + NAD(1-) | cytosol | 1.7.1.14 | FHLAOEJC_01185 and FHLAOEJC_01186 | -
Allantoate amidinohydrolase | allantoate + H2O + 2 hydron => CO2 + ammonium + (S)-2-ureidoglycine zwitterion | cytosol | - | FHLAOEJC_03864 | -
ureidoglycine aminohydrolase | H2O + (S)-2-ureidoglycine zwitterion => ammonium + (-)-ureidoglycolate | cytosol | - | FHLAOEJC_03865 | -
nitric oxide dioxygenase | NADPH(4-) + 2 nitric oxide + 2 dioxygen => hydron + NADP(3-) + 2 nitrate | cytosol | 1.14.12.17 | FHLAOEJC_01333 | -
nitric oxide dioxygenase | NADH(2-) + 2 nitric oxide + 2 dioxygen => hydron + NAD(1-) + 2 nitrate | cytosol | 1.14.12.17 | FHLAOEJC_01333 | -
oxamate transcarbamoylase | oxalurate + phosphate => carbamoyl phosphate(2-) + oxamate | cytosol | 2.1.3.5 | - | -
allantoinase | 1-(5-hydroxy-2-oxo-2,3-dihydroimidazol-4-yl)urea + H2O => allantoate + hydron | cytosol | 3.5.2.5 | GAP | -
4-(2-Aminoethyl)-1,2-benzenediol:oxygen oxidoreductase(deaminating)(flavin-containing) | dopaminium(1+) + H2O + dioxygen => 3,4-dihydroxyphenylacetaldehyde + hydrogen peroxide + ammonium | periplasm | 1.4.3.21, 1.4.3.4, 1.4.9.2 | GAP | -
Tyramine:oxygen oxidoreductase(deaminating)(flavin-containing) (periplasm) | H2O + dioxygen + tyraminium => (4-hydroxyphenyl)acetaldehyde + hydrogen peroxide + ammonium | periplasm | 1.4.3.21, 1.4.3.22, 1.4.3.4 | GAP | -
Phenethylamine oxidase | H2O + dioxygen + 2-phenylethanaminium => hydrogen peroxide + ammonium + phenylacetaldehyde | periplasm | 1.4.3.21, 1.4.3.22, 1.4.3.4 | GAP | -

Genes: FHLAOEJC_04210, FHLAOEJC_03871, FHLAOEJC_03862, FHLAOEJC_01333, FHLAOEJC_01185, FHLAOEJC_01186, FHLAOEJC_03864, FHLAOEJC_03865, GAP